2702.178 (emmamglass/bacterialvaginosis_interactions): Primary bile acid biosynthesis
Organism: Gardnerella vaginalis
4 reactions and 1 gene.
The model file names no subsystems; reactions are grouped by the subsystem or pathway that their identifiers have in BiGG, VMH, KEGG or MetaCyc, so a group may be only a fragment of its pathway.
Identifiers like cbb:CLD_2374 are KEGG genes, often of other species, which seem to stand in for this genome's matching genes.

reaction | equation | compartment | EC | gene rule | PMID
rxn02795_c: Glycochenodeoxycholate amidohydrolase | Glycochenodeoxycholate + H2O <=> Chenodiol + Glycine | cytosol | 3.5.1.24 | cbb:CLD_2374 | -
rxn04068_c: Glycocholate amidohydrolase | Glycocholate + H2O <=> Cholate + Glycine | cytosol | 3.5.1.24 | cbb:CLD_2374 | -
rxn02015_c: Taurocholate amidohydrolase | Taurocholate + H2O <=> Taurine + Cholate | cytosol | 3.5.1.24 | cbb:CLD_2374 | -
rxn02796_c: chenodeoxycholoyltaurine amidohydrolase | Taurochenodeoxycholate + H2O <=> Taurine + Chenodiol | cytosol | 3.5.1.24, 3.5.1.74 | cbb:CLD_2374 | -